One subsystem of AGORA2 Salmonella enterica subsp enterica serovar Enteritidis str 561362 1 1, a genome-scale metabolic model of Salmonella enterica subsp enterica serovar Enteritidis str 561362 1 1, version 2.01: 23 reactions and 17 genes.

- 2 ATP + L-glutamine + Water + Bicarbonate => 2 ADP + Carbamoyl phosphate + L-glutamate + 2 proton + hydrogenphosphate in the cytosol. Carbamoyl-Phosphate Synthase (Glutamine-Hydrolysing) (EC 6.3.5.5), encoded by 984217.3.448_1.peg or 984217.3.449_4.peg. Rhea 18636; KEGG R00575; MetaNetX MNXR96485.
- L-aspartate + Carbamoyl phosphate => N-Carbamoyl-L-aspartate + proton + hydrogenphosphate in the cytosol. aspartate carbamoyltransferase (EC 2.1.3.2), encoded by 984217.3.752_5.peg. Rhea 20016; KEGG R01397; MetaNetX MNXR96080.
- (S)-dihydroorotate + Water <=> N-Carbamoyl-L-aspartate + proton in the cytosol. Dihydroorotase (EC 3.5.2.3), encoded by 984217.3.3999_6.peg. Rhea 24299; KEGG R01993; MetaNetX MNXR97428.
- ATP + L-glutamine + Water + UTP => ADP + CTP + L-glutamate + 2 proton + hydrogenphosphate in the cytosol. CTP Synthase (Glutamine) (EC 6.3.4.2), encoded by 984217.3.2366_19.peg. Rhea 26429; KEGG R00573; MetaNetX MNXR96945.
- (S)-dihydroorotate + Ubiquinone-8 => Orotate + Ubiquinol-8 in the cytosol. dihydoorotic acid dehydrogenase (quinone8) (EC 1.3.5.2), encoded by 984217.3.1815_12.peg. MetaNetX MNXR68704.
- Orotate + 5-Phospho-alpha-D-ribose 1-diphosphate => Orotidine 5-phosphate + Diphosphate in the cytosol. Orotidine-5-phosphate pyrophosphate phosphoribosyltransferase (EC 2.4.2.10), encoded by 984217.3.2949_13.peg. MetaNetX MNXR69599.
- proton + Orotidine 5-phosphate => Carbon dioxide + UMP in the cytosol. Orotidine-5-Phosphate Decarboxylase (EC 4.1.1.23), encoded by 984217.3.3780_14.peg. Rhea 11599; KEGG R00965; MetaNetX MNXR102190.
- (S)-dihydroorotate + Menaquinone 8 => Menaquinol 8 + Orotate in the cytosol. dihydroorotic acid (menaquinone-8) (EC 1.3.5.2), encoded by 984217.3.1815_12.peg. MetaNetX MNXR26702.
- ATP + Uridine => ADP + proton + UMP in the cytosol. Uridine Kinase (ATP:Uridine) (EC 2.7.1.213, 2.7.1.48), encoded by SEEE6211_RS30295. KEGG R00964; MetaNetX MNXR105162.
- Cytidine + dCTP => CMP + dCDP + proton in the cytosol. cytidine kinase (dCTP:Cytidine) (EC 2.7.1.48), encoded by SEEE6211_RS30295. MetaNetX MNXR73903.
- Cytidine + dUTP => CMP + dUDP + proton in the cytosol. cytidine kinase (dUTP:Cytidine) (EC 2.7.1.48), encoded by SEEE6211_RS30295. MetaNetX MNXR73904.
- Cytidine + dATP => CMP + dADP + proton in the cytosol. cytidine kinase (dATP:Cytidine) (EC 2.7.1.48), encoded by SEEE6211_RS30295. MetaNetX MNXR59265.
- Cytidine + dGTP => CMP + dGDP + proton in the cytosol. cytidine kinase (dGTP:Cytidine) (EC 2.7.1.48), encoded by SEEE6211_RS30295. MetaNetX MNXR73843.
- Cytidine + dTTP => CMP + dTDP + proton in the cytosol. cytidine kinase (dTTP:Cytidine) (EC 2.7.1.48), encoded by SEEE6211_RS30295. MetaNetX MNXR73844.
- GTP + Uridine => GDP + proton + UMP in the cytosol. uridine kinase (GTP:Uridine) (EC 2.7.1.48), encoded by SEEE6211_RS30295. KEGG R00968; MetaNetX MNXR105163.
- ITP(3-) + Uridine => proton + IDP(3-) + UMP in the cytosol. uridine kinase (ITP:Uridine) (EC 2.7.1.48), encoded by SEEE6211_RS30295. KEGG R00970; MetaNetX MNXR105164.
- Uridine + UTP => proton + UDP + UMP in the cytosol. uridine kinase (UTP:Uridine) (EC 2.7.1.48), encoded by SEEE6211_RS30295. MetaNetX MNXR73712.
- dCTP + Uridine => dCDP + proton + UMP in the cytosol. uridine kinase (dCTP:Uridine) (EC 2.7.1.48), encoded by SEEE6211_RS30295. MetaNetX MNXR73895.
- dUTP + Uridine => dUDP + proton + UMP in the cytosol. uridine kinase (dUTP:Uridine) (EC 2.7.1.48), encoded by SEEE6211_RS30295. MetaNetX MNXR73896.
- dATP + Uridine => dADP + proton + UMP in the cytosol. uridine kinase (dATP:Uridine) (EC 2.7.1.48), encoded by SEEE6211_RS30295. MetaNetX MNXR59266.
- dGTP + Uridine => dGDP + proton + UMP in the cytosol. uridine kinase (dGTP:Uridine) (EC 2.7.1.48), encoded by SEEE6211_RS30295. MetaNetX MNXR73814.
- dTTP + Uridine => dTDP + proton + UMP in the cytosol. uridine kinase (dTTP:Uridine) (EC 2.7.1.48), encoded by SEEE6211_RS30295. MetaNetX MNXR73845.
- alpha-D-Ribose 5-phosphate + uracil <=> Water + Pseudouridine 5-phosphate in the cytosol. yUMP synthetase (EC 4.2.1.70), encoded by (SEEE6211_RS37090 and SEEE6211_RS31260) or (SEEE6211_RS28165 and SEEE6211_RS42325 and SEEE6211_RS28415 and SEEE6211_RS42125 and SEEE6211_RS30770 and SEEE6211_RS26375). MetaNetX MNXR70083.

Genes: 984217.3.752_5.peg, 984217.3.448_1.peg, 984217.3.449_4.peg, 984217.3.2366_19.peg, 984217.3.1815_12.peg, 984217.3.3999_6.peg, 984217.3.3780_14.peg, 984217.3.2949_13.peg, SEEE6211_RS30295, SEEE6211_RS37090, SEEE6211_RS31260, SEEE6211_RS28165, SEEE6211_RS42325, SEEE6211_RS28415, SEEE6211_RS42125, SEEE6211_RS30770, SEEE6211_RS26375

Subsystem: Pyrimidine synthesis